GCA_001729785.1 (dienerlab/2026_strain_course): glyphosate degradation II
Organism: an organism or community that the file does not name
5 reactions.

reaction | equation | compartment | EC | gene rule | PMID
rxn00269_c0: glycine:oxygen oxidoreductase (deaminating) | H2O + O2 + Glycine → H2O2 + Glyoxalate + NH3 | cytosol | 1.4.3.3, 1.4.3.19 | - | -
rxn04092_c0: D-alanine:oxygen oxidoreductase (deaminating) | H2O + O2 + D-Alanine → Pyruvate + H2O2 + NH3 | cytosol | 1.4.3.3, 1.4.3.19 | - | -
rxn04093_c0: sarcosine:oxygen oxidoreductase (deaminating) | H2O + O2 + Sarcosine → H2O2 + Glyoxalate + Methanamine | cytosol | 1.4.3.3, 1.4.3.19 | - | -
rxn04094_c0: N-ethylglycine:oxygen oxidoreductase (deaminating) | H2O + O2 + N-Ethylglycine → H2O2 + Glyoxalate + Ethylamine | cytosol | 1.4.3.3, 1.4.3.19 | - | -
rxn23045_c0: glycine oxidase | O2 + Glycine → H+ + H2O2 + Iminoglycine | cytosol | 1.4.3.3, 1.4.3.19 | - | -